Pathway: Carotenoid biosynthesis - Elizabethkingia anophelis FMS-007
KEGG pathway emn00906
Organism: Elizabethkingia anophelis FMS-007 (Prokaryotes > Bacteria > Bacteroidota > Elizabethkingia)
Projected from a reference pathway through KEGG orthologs, so not all of it need apply to this organism.
Class: Metabolism > Metabolism of terpenoids and polyketides

Lycopene biosynthesis, geranylgeranyl-PP => lycopene (module M00097, complete in this genome)
(1) Geranylgeranyl diphosphate => Prephytoene diphosphate. 2 Geranylgeranyl diphosphate <=> Diphosphate + Prephytoene diphosphate (R02065, EC 2.5.1.32). Catalysed by 15-cis-phytoene synthase: M876_11765.
(2) Prephytoene diphosphate => 15-cis-Phytoene. Prephytoene diphosphate <=> Diphosphate + 15-cis-Phytoene (R04218, EC 2.5.1.32). Catalysed by 15-cis-phytoene synthase: M876_11765.
(3) 15-cis-Phytoene => 15,9'-dicis-Phytofluene. Reaction R09653. No gene is listed for this step.
(4) 15,9'-dicis-Phytofluene => 9,15,9'-tricis-zeta-Carotene. Reaction R09654. No gene is listed for this step.
(5) 9,15,9'-tricis-zeta-Carotene => 9,9'-dicis-zeta-Carotene. Reaction R09655. No gene is listed for this step.
(6) 9,9'-dicis-zeta-Carotene => 7,9,9'-tricis-Neurosporene. Reaction R09656. No gene is listed for this step.
(7) 7,9,9'-tricis-Neurosporene => 7,9,7',9'-tetracis-Lycopene. Reaction R09658. No gene is listed for this step.
(8) 7,9,7',9'-tetracis-Lycopene => Lycopene. Reaction R07512. No gene is listed for this step.
(9) From the product of step 2: 15-cis-Phytoene => all-trans-Phytofluene. 15-cis-Phytoene + Acceptor <=> all-trans-Phytofluene + Reduced acceptor (R09692, EC 1.3.99.28, 1.3.99.29, 1.3.99.31). Catalysed by phytoene desaturase: M876_11770.
(10) all-trans-Phytofluene => all-trans-zeta-Carotene. all-trans-Phytofluene + Acceptor <=> all-trans-zeta-Carotene + Reduced acceptor (R04787, EC 1.3.99.28, 1.3.99.29, 1.3.99.31). Catalysed by phytoene desaturase: M876_11770.
(11) all-trans-zeta-Carotene => all-trans-Neurosporene. all-trans-zeta-Carotene + Reduced acceptor + Oxygen <=> all-trans-Neurosporene + 2 H2O + Acceptor (R04798, EC 1.3.99.26, 1.3.99.28, 1.3.99.31). Catalysed by phytoene desaturase: M876_11770.
(12) all-trans-Neurosporene => Lycopene. all-trans-Neurosporene + Reduced acceptor + Oxygen <=> Lycopene + Acceptor + 2 H2O (R04800, EC 1.3.99.26, 1.3.99.31). Catalysed by phytoene desaturase: M876_11770.

Zeaxanthin biosynthesis, lycopene => beta-carotene => zeaxanthin (module M01045, partly present)
(1) Lycopene => gamma-Carotene. Reaction R05341. No gene is listed for this step.
(2) gamma-Carotene => beta-Carotene. Reaction R03824. No gene is listed for this step.
(3) beta-Carotene => beta-Cryptoxanthin. beta-Carotene + 2 Reduced ferredoxin + H+ + Oxygen <=> beta-Cryptoxanthin + 2 Oxidized ferredoxin + H2O (R07558, EC 1.14.15.24). Catalysed by beta-carotene 3-hydroxylase: M876_11750.
(4) beta-Cryptoxanthin => Zeaxanthin. beta-Cryptoxanthin + 2 Reduced ferredoxin + H+ + Oxygen <=> Zeaxanthin + 2 Oxidized ferredoxin + H2O (R07559, EC 1.14.15.24). Catalysed by beta-carotene 3-hydroxylase: M876_11750.

Further reactions
- alpha-Carotene => Zeinoxanthin. alpha-Carotene + 2 Reduced ferredoxin + H+ + Oxygen <=> Zeinoxanthin + 2 Oxidized ferredoxin + H2O (R07530, EC 1.14.15.24). Catalysed by beta-carotene 3-hydroxylase: M876_11750.
- Canthaxanthin => Phoenicoxanthin. Canthaxanthin + 2 Reduced ferredoxin + H+ + Oxygen <=> Phoenicoxanthin + 2 Oxidized ferredoxin + H2O (R07568, EC 1.14.15.24). Catalysed by beta-carotene 3-hydroxylase: M876_11750.
- Phoenicoxanthin => Astaxanthin. Phoenicoxanthin + 2 Reduced ferredoxin + H+ + Oxygen <=> Astaxanthin + 2 Oxidized ferredoxin + H2O (R07572, EC 1.14.15.24). Catalysed by beta-carotene 3-hydroxylase: M876_11750.
- Prephytoene diphosphate => 15-cis-Phytoene. Prephytoene diphosphate <=> all-trans-Phytoene + Diphosphate (R07270, EC 2.5.1.32). Catalysed by 15-cis-phytoene synthase: M876_11765.
- alpha-Cryptoxanthin => Lutein. alpha-Cryptoxanthin + 2 Reduced ferredoxin + H+ + Oxygen <=> Lutein + 2 Oxidized ferredoxin + H2O (R07851, EC 1.14.15.24). Catalysed by beta-carotene 3-hydroxylase: M876_11750.
- Echinenone => 3'-Hydroxyechinenone. Echinenone + 2 Reduced ferredoxin + H+ + Oxygen <=> 3'-Hydroxyechinenone + 2 Oxidized ferredoxin + H2O (R07561, EC 1.14.15.24). Catalysed by beta-carotene 3-hydroxylase: M876_11750.
- 3'-Hydroxyechinenone => Adonixanthin. 3'-Hydroxyechinenone + 2 Reduced ferredoxin + H+ + Oxygen <=> Adonixanthin + 2 Oxidized ferredoxin + H2O (R07569, EC 1.14.15.24). Catalysed by beta-carotene 3-hydroxylase: M876_11750.
- Echinenone => 3-Hydroxyechinenone. Echinenone + 2 Reduced ferredoxin + H+ + Oxygen <=> 3-Hydroxyechinenone + 2 Oxidized ferredoxin + H2O (R07562, EC 1.14.15.24). Catalysed by beta-carotene 3-hydroxylase: M876_11750.
- 3-Hydroxyechinenone => Adonixanthin. 3-Hydroxyechinenone + 2 Reduced ferredoxin + H+ + Oxygen <=> Adonixanthin + 2 Oxidized ferredoxin + H2O (R07570, EC 1.14.15.24). Catalysed by beta-carotene 3-hydroxylase: M876_11750.

Modules complete in this genome
- Lycopene biosynthesis, geranylgeranyl-PP => lycopene (M00097)
